EMBL GEMs Kurthia senegalensis type strain JC8E, a genome-scale metabolic model of Kurthia senegalensis type strain JC8E: subsystems with one or two reactions
The model file names no subsystems; reactions are grouped by the subsystem or pathway that their identifiers have in BiGG, VMH, KEGG or MetaCyc, so a group may be only a fragment of its pathway.

Ubiquinone and other terpenoid-quinone biosynthesis
1. 2 succinyl 6 hydroxy 2 4 cyclohexadiene 1 carboxylate synthase (2S6HCCi), EC 2.2.1.9, 2.5.1.64, 4.1.1.71
   2-Oxoglutarate + H+ + Isochorismate => 2-Succinyl-6-hydroxy-2,4-cyclohexadiene-1-carboxylate + CO2 + Pyruvate  (cytosol)
   Genes: WP_010304172.1

PHAs Metabolism
1. 3 Hydroxyacyl ACPCoA Transacylase (3HAACOAT120)
   (R)-3-Hydroxydodecanoyl-[acyl-carrier protein] + CoA <=> Acyl carrier protein + (R)-3-Hydroxydodecanoyl-CoA  (cytosol)
2. R  Hydroxyacyl CoANADP oxidoreductase (RHACOAR120)
   3-Oxododecanoyl-CoA + H+ + NADPH <=> NADP+ + (R)-3-Hydroxydodecanoyl-CoA  (cytosol)

Benzoate degradation
1. 3-oxoadipyl-CoA thiolase (3OXCOAT), EC 2.3.1.174
   CoA + 3-Oxoadipyl-CoA => Acetyl-CoA + Succinyl-CoA  (cytosol)
   Genes: WP_010304425.1

Urea cycle and metabolism of amino groups
1. 4-Aminobutyraldehyde:NAD+ oxidoreductase (4ABUTD), EC 1.2.1.3
   4-Aminobutanal + H2O + NADP+ => 4-Aminobutanoate + 2 H+ + NADPH  (cytosol)
   Genes: WP_010308115.1

Vitamins & Cofactor Biosynthesis
1. [acyl-carrier-protein] phosphodiesterase (ACPpds), EC 3.1.4.14
   Acyl carrier protein + H2O => Apoprotein + H+ + Pantetheine 4'-phosphate  (cytosol)
   Genes: WP_010307362.1

Alternate Carbon, Butanediol Metabolism
1. Acetoin dehydrogenase (ACTD2)
   CoA + NAD+ + R Acetoin => Acetaldehyde + Acetyl-CoA + H+ + NADH  (cytosol)
   Genes: WP_010303809.1 and WP_010303811.1 and WP_026022532.1

Nucleotides
1. Adenylate kinase (d form) (ADKd)
   DAMP + DATP <=> 2 DADP  (cytosol)
   Genes: WP_010307915.1
2. Sulfate adenylyltransferase (SADT), EC 2.7.7.4
   ATP + H+ + Sulfate => Adenosine 5'-phosphosulfate + Diphosphate  (cytosol)
   Genes: WP_010300744.1

Purine metabolism (De novo)
1. Phosphoribosylaminoimidazole carboxylase  ATP dependent (AIRC1)
   5-amino-1-(5-phospho-D-ribosyl)imidazole + ATP + CO2 + H2O => 5-amino-1-(5-phospho-D-ribosyl)imidazole-4-carboxylate + ADP + 2 H+ + Phosphate  (cytosol)
   Genes: WP_010308622.1 and WP_010308626.1

Stickland Reaction
1. D-alanine transaminase (ALATA_D), EC 2.6.1.21
   2-Oxoglutarate + D-Alanine <=> D-Glutamate + Pyruvate  (cytosol)
   Genes: WP_010303851.1

Pyruvate metabolism
1. Alcohol dehydrogenase (ethanol) (ALCD2x), EC 1.1.1.71
   Ethanol + NAD+ <=> Acetaldehyde + H+ + NADH  (cytosol)
   Genes: WP_010304407.1
2. Succinyl-CoA:acetate CoA transferase (SUCOAACTr), EC 2.8.3.18
   Acetate + Succinyl-CoA <=> Acetyl-CoA + Succinate  (cytosol)
   Genes: WP_010307318.1

1 2 Propanediol Catabolism
1. Alcohol dehydrogenase Propanal (ALCD3ir), EC 1.1.1.202
   H+ + NADH + Propanal <=> NAD+ + 1-Propanol  (cytosol)
2. Methylmalonate-semialdehyde dehydrogenase (propanol) (MMSAD2), EC 1.2.1.87
   CoA + NAD+ + Propanal <=> H+ + NADH + Propanoyl-CoA  (cytosol)

Redox Metabolism
1. Aldehyde dehydrogenase  formaldehyde  NAD (ALDD1), EC 1.2.1.46
   Formaldehyde + H2O + NAD+ => Formate + 2 H+ + NADH  (cytosol)
   Genes: WP_010304299.1

ATP-driven transport
1. L-arginine transport via ABC system (ARGabc), EC 3.6.3.21
   ATP [cytosol] + H2O [cytosol] + L-Arginine [extracellular space] => ADP [cytosol] + L-Arginine [cytosol] + H+ [cytosol] + Phosphate [cytosol]
   Genes: WP_010302368.1 and WP_010303875.1 and WP_026022464.1
2. L-threonine transport via ABC system (THRabc)
   ATP [cytosol] + H2O [cytosol] + L-Threonine [extracellular space] => ADP [cytosol] + H+ [cytosol] + Phosphate [cytosol] + L-Threonine [cytosol]
   Genes: WP_010308119.1 and WP_010308124.1 and WP_010308130.1 and WP_010308133.1 and WP_026022612.1

Aromatic Compound degradation
1. Benzyl alcohol dehydrogenase (BZALDH), EC 1.1.1.90
   NAD+ + Benzyl alcohol <=> H+ + NADH + Benzaldehyde  (cytosol)
2. Benzaldehyde dehydrogenase (BZDH), EC 1.2.1.29
   H2O + NAD+ + Benzaldehyde => 2 H+ + NADH + Benzoate  (cytosol)

Folate biosynthesis
1. Dihydroneopterin aldolase (DHNPA_1)
   Dihydroneopterin => Glycolaldehyde + 2 Amino 4 hydroxy 6 hydroxymethyl 7 8 dihydropteridine  (cytosol)
   Genes: WP_010309036.1

Riboflavin metabolism
1. GTP cyclohydrolase II (GTPCII)
   GTP + 3 H2O => Formate + 2 H+ + Diphosphate + 2 5 Diamino 6 hydroxy 4 5 phosphoribosylamino pyrimidine  (cytosol)
   Genes: WP_010303364.1 or WP_010306095.1
2. Diaminohydroxyphosphoribosylaminopyrimidine deaminase (DHPPDA)
   H+ + H2O + 2 5 Diamino 6 hydroxy 4 5 phosphoribosylamino pyrimidine => 5-Amino-6-(5'-phosphoribosylamino)uracil + Ammonium  (cytosol)
   Genes: WP_010303360.1

Fructose and mannose metabolism
1. D Fructose 1 phosphate D glyceraldehyde 3 phosphate lyase (FBA2), EC 4.1.2.13
   D-Fructose 1-phosphate <=> Dihydroxyacetone phosphate + D-Glyceraldehyde  (cytosol)
   Genes: WP_010302492.1
2. D sorbitol dehydrogenase  D fructose producing (SBTD_D2), EC 1.1.1.15
   NAD+ + D-Sorbitol => D-Fructose + H+ + NADH  (cytosol)
   Genes: WP_010303706.1

Methane metabolism
1. Formate dehydrogenase (FDH), EC 1.2.1.2
   Formate + NAD+ => CO2 + NADH  (cytosol)
   Genes: WP_010305075.1 and WP_010305083.1

Energy Metabolism
1. Quinon:iron(III) oxidoreductase (FERIRDe)
   2 Fe3+ [extracellular space] + Ubiquinol [cytosol] => 2 Fe2+ [extracellular space] + 2 H+ [extracellular space] + Ubiquinone [cytosol]
2. Ferredoxin NADPH linked hydrogenase (HYDFDN2r)
   2 H2 + NADP+ + Ferredoxin (oxidized form 4:2) <=> 3 H+ + NADPH + Ferredoxin (reduced form 4:2)  (cytosol)

One carbon pool by folate
1. Glycine cleavage complex (GCCb), EC 2.1.2.10
   5,6,7,8-Tetrahydrofolate + S Aminomethyldihydrolipoylprotein => 5,10-Methylenetetrahydrofolate + Ammonium + Dihydrolipolprotein  (cytosol)
   Genes: WP_010303207.1 or (WP_010303207.1 and WP_010306688.1)

Calvin cycle/Pentose phosphate pathway
1. Glyoxalase I; Ni-dependent (GLYOX_1), EC 4.4.1.5
   (R)-S-Lactoylglutathione <=> Reduced glutathione + Methylglyoxal  (cytosol)

Glutathione metabolism
1. Glutathione peridoxase (GTHPi), EC 1.11.1.9
   2 Reduced glutathione + Hydrogen peroxide => Oxidized glutathione + 2 H2O  (cytosol)
   Genes: WP_010305495.1

Tyrosine metabolism
1. 2-hydroxyhepta-2,4-diene-1,7-dioate isomerase (HHDDI)
   2-Hydroxyhepta-2-4-dienedioate <=> 2-Oxohept-3-ene-1,7-dioate  (cytosol)
   Genes: WP_026022498.1

Channel-type facilitator
1. Potassium transport out via proton antiport (Kt3r)
   Potassium [cytosol] + H+ [extracellular space] => H+ [cytosol] + Potassium [extracellular space]
   Genes: WP_010304392.1 or WP_010304395.1 or WP_010308687.1 or WP_010308691.1 or WP_010308694.1 or WP_010308704.1

Anaplerotic Pathway
1. Lactate dehydrogenase (LACD)
   Menaquinol 8 + 2 Pyruvate + Dihydrolipoyl carrier protein LarG <=> 2 D-Lactate + Menaquinone 8 + Lipoyl carrier protein LarG  (cytosol)

Inositol phosphate metabolism
1. Myo Inositol 1 phosphate synthase (MI1PS), EC 5.5.1.4
   D-Glucose 6-phosphate => 1D-myo-Inositol 1-phosphate  (cytosol)

Wood Ljungadhl Pathway
1. 5,10-methylenetetrahydrofolate reductase (Ferredoxin) Electron bifurcating (MTHFR5)
   H+ + 5,10-Methylenetetrahydrofolate + 2 NADH + Ferredoxin (oxidized form 4:2) <=> 5-Methyltetrahydrofolate + 2 NAD+ + Ferredoxin (reduced form 4:2)  (cytosol)

Other
1. Ammomnium proton dissociation (NH3c)
   H+ + Ammonia <=> Ammonium  (cytosol)
   Genes: none (spontaneous)

Biomass and maintenance functions
1. Nucleoside-triphosphatase (ATP) (NTP1), EC 3.6.4.9
   ATP + H2O => ADP + H+ + Phosphate  (cytosol)
   Genes: WP_010301647.1 or WP_010303415.1 or WP_010305888.1 or WP_010309056.1
2. ATP maintenance requirement (ATPM), EC 3.6.1.15, 3.6.1.3, 3.6.1.5
   ATP + H2O => ADP + H+ + Phosphate  (cytosol)
   Genes: none (spontaneous)

Central Metabolism
1. 3-oxoacid CoA-transferase (Succinyl-CoA: acetoacetate) (OCOAT1), EC 2.8.3.5
   Acetoacetate + Succinyl-CoA => Acetoacetyl-CoA + Succinate  (cytosol)
   Genes: WP_010304784.1 and WP_010304786.1

NAD Metabolism
1. Purine nucleoside phosphorylase (PNP), EC 2.4.2.1
   Phosphate + N Ribosylnicotinamide C11H15N2O5 <=> H+ + Nicotinamide + Alpha-D-Ribose 1-phosphate  (cytosol)
   Genes: WP_010300860.1 or WP_010302703.1

Propanoate metabolism
1. Propionyl-CoA carboxylase (PPCOAC), EC 6.4.1.3
   ATP + Bicarbonate + Propanoyl-CoA => ADP + H+ + (S)-Methylmalonyl-CoA + Phosphate  (cytosol)
   Genes: WP_010303098.1 or WP_010304934.1

Respiration
1. Polyphosphate kinase (PPK2r)
   ATP + Diphosphate => ADP + Inorganic triphosphate  (cytosol)
   Genes: WP_010301926.1 or WP_010308480.1
2. Polyphosphate kinase (PPKr)
   ATP + Phosphate => ADP + Diphosphate  (cytosol)
   Genes: WP_010308480.1

Pentose and glucuronate interconversions
1. RBK Dr (RBK_Dr), EC 2.7.1.16, 2.7.1.47
   ATP + D-Ribulose => ADP + H+ + D-Ribulose 5-phosphate  (cytosol)

Secondary transporters
1. D sorbitol transport in via proton symport (SBTt2)
   H+ [extracellular space] + D-Sorbitol [extracellular space] => H+ [cytosol] + D-Sorbitol [cytosol]

Alanine, aspartate and glutamate metabolism
1. Serine-pyruvate aminotransferase (SPTc), EC 2.6.1.51
   Pyruvate + L-Serine <=> L-Alanine + Hydroxypyruvate  (cytosol)
   Genes: WP_010307035.1

Oxidoreduction of electron transfer metabolites
1. Succinyl-coA reductase (NADPH) (SSCOARy), EC 1.2.1.76
   H+ + NADPH + Succinyl-CoA <=> CoA + NADP+ + Succinic semialdehyde  (cytosol)
   Genes: WP_010306085.1

SUCC transport
1. Succinate transport via ABC system (SUCCabc)
   ATP [cytosol] + H2O [cytosol] + Succinate [extracellular space] => ADP [cytosol] + H+ [cytosol] + Phosphate [cytosol] + Succinate [cytosol]
   Genes: WP_010300418.1

Cofactor and Prosthetic Group Metabolism
1. Hydrogen peroxide reductase (thioredoxin) (THIORDXi), EC 1.11.1.16
   Hydrogen peroxide + Reduced thioredoxin => 2 H2O + Oxidized thioredoxin  (cytosol)
   Genes: (WP_010303665.1 and WP_042232269.1) or (WP_010305961.1 and WP_010306711.1) or (WP_010306065.1 and WP_042232269.1)

Thiamine metabolism
1. Thiaminase (TMN), EC 3.5.99.2
   H2O + Thiamin => 4-Amino-5-hydroxymethyl-2-methylpyrimidine + 4-Methyl-5-(2-hydroxyethyl)-thiazole + H+  (cytosol)

Tryptophan metabolism
1. Tryptophan transaminase (TRPTA), EC 2.6.1.27
   2-Oxoglutarate + L-Tryptophan <=> L-Glutamate + Indolepyruvate  (cytosol)
   Genes: WP_010300662.1 or WP_010303691.1

Aminosugar metabolism
1. UDP-N-acetyl-D-glucosamine 2-epimerase (Hydrolysis) (UAG2EMA), EC 5.1.3.7
   H2O + UDP-N-acetyl-D-glucosamine => N-Acetyl-D-mannosamine + H+ + UDP  (cytosol)

UREA CYCLE
1. Urease (UREA), EC 3.5.1.5
   2 H+ + H2O + Urea => CO2 + 2 Ammonium  (cytosol)

Aromatic Compounds Degradation, Toluene Pathway
1. Toluene monooxygenase  pWW0 (XMO), EC 1.14.13, 1.14.13.
   H+ + NADH + O2 + Toluene => H2O + NAD+ + Benzyl alcohol  (cytosol)